Polycyclic aromatic hydrocarbon degradation in Burkholderia gladioli (strain BSR3)
Subsystem of Path2Models BMID000000140602, a genome-scale metabolic model of Burkholderia gladioli (strain BSR3). It holds 6 reactions and 10 genes.
The model assigns no subsystems; reactions are grouped by the KEGG pathway of their KEGG reaction, so a group may be only a fragment of its pathway. Arrows are two-way because the pipeline did not curate directions.

- 2 H(+) + 3-carboxy-cis,cis-muconate(3-) <=> 3,4-dihydroxybenzoate + dioxygen in the intracellular. Protocatechuate:oxygen 3,4-oxidoreductase (decyclizing) (EC 1.13.11.3), encoded by bgla_2g14500 or bgla_2g14510 or MetaCyc_GHSQ_5421_MONOMER or MetaCyc_GHSQ_5422_MONOMER.
- H(+) + 4-Carboxy-2-hydroxymuconate semialdehyde <=> 3,4-dihydroxybenzoate + dioxygen in the intracellular. Protocatechuate:oxygen 4,5-oxidoreductase (decyclizing) (EC 1.13.11.8), encoded by MetaCyc_GHSQ_4140_MONOMER.
- H2O + 9,10-epoxy-9,10-dihydrophenanthrene + NAD(+) <=> H(+) + NADH(2-) + phenanthrene + dioxygen in the intracellular. phenanthrene 9,10-monooxygenase (EC 1.14.13.-), encoded by bgla_2g03220 or bgla_2g19240.
- H2O + 1-phenanthrol + NAD(+) <=> H(+) + NADH(2-) + phenanthrene + dioxygen in the intracellular. R05655 (EC 1.14.13.-), encoded by bgla_2g03220 or bgla_2g19240.
- H2O + 1,2-epoxy-1,2-dihydrophenanthrene + NAD(+) <=> H(+) + NADH(2-) + phenanthrene + dioxygen in the intracellular. phenanthrene 1,2-monooxygenase (EC 1.14.13.-), encoded by bgla_2g03220 or bgla_2g19240.
- 2 H(+) + dioxygen + acene + 2 e(-) <=> Anthracene-9,10-dihydrodiol in the intracellular. R07687 (EC 1.14.-.-), encoded by bgla_1p0600 or bgla_2g00750 or bgla_2g27800.

Genes: bgla_2g14500, bgla_2g14510, MetaCyc_GHSQ_5421_MONOMER, MetaCyc_GHSQ_5422_MONOMER, bgla_2g03220, bgla_2g19240, bgla_1p0600, bgla_2g00750, bgla_2g27800, MetaCyc_GHSQ_4140_MONOMER